Dias2019 - GSM model of S. pneumoniae R6 (bgoli/cbmpy-web-curator): Reactions with no subsystem
Organism: an organism or community that the file does not name
21 reactions and 21 genes.

1. alpha-D-Glucosamine1-phosphate<=>D-Glucosamine6-phosphate, EC 5.4.2.10
   alpha-D-Glucosamine 1-phosphate ⇌ D-Glucosamine 6-phosphate  (cytoplasmic)
   Genes: glmM

2. D-Glucosamine6-phosphate+H2O=>beta-D-Fructose6-phosphate+NH3, EC 3.5.99.6
   H2O + D-Glucosamine 6-phosphate → beta-D-Fructose 6-phosphate + NH3  (cytoplasmic)
   Genes: nagB

3. 3-Phospho-D-glyceroylphosphate+H2O=>3-Phospho-D-glycerate+Orthophosphate, EC 3.6.1.7
   H2O + 3-Phospho-D-glyceroyl phosphate → Orthophosphate + 3-Phospho-D-glycerate  (cytoplasmic)
   Genes: acyP

4. Diphosphate+H2O=>2Orthophosphate, EC 3.6.1.1
   H2O + Diphosphate → 2 Orthophosphate  (cytoplasmic)
   Genes: ppaC

5. ATP+Thiamine=>AMP+Thiamindiphosphate, EC 2.7.6.2
   Thiamine + ATP → AMP + Thiamin diphosphate  (cytoplasmic)
   Genes: spr1796

6. Sedoheptulose7-phosphate+Thiamindiphosphate<=>alpha,beta-Dihydroxyethyl-TPP+D-Ribose5-phosphate+H+, EC 2.2.1.1
   Thiamin diphosphate + Sedoheptulose 7-phosphate ⇌ alpha,beta-Dihydroxyethyl-TPP + H+ + D-Ribose 5-phosphate  (cytoplasmic)
   Genes: tktA or tktN or tktC

7. D-Xylulose5-phosphate+Thiamindiphosphate=>alpha,beta-Dihydroxyethyl-TPP+D-Glyceraldehyde3-phosphate+H+, EC 2.2.1.1, 2.2.1.3
   D-Xylulose 5-phosphate + Thiamin diphosphate → alpha,beta-Dihydroxyethyl-TPP + H+ + D-Glyceraldehyde 3-phosphate  (cytoplasmic)
   Genes: tktA or tktC or tktN

8. O2+2NADH+2H+=>2H2O+2NAD+, EC 1.6.99.3
   2 NADH + Oxygen + 2 H+ → 2 H2O + 2 NAD+  (cytoplasmic)
   Genes: nrd or nox

9. 2-Oxoglutarate+CoA+NAD+=>Succinyl-CoA+CO2+NADH+H+, EC 1.2.4.2, 1.8.1.4, 2.3.1.61
   2-Oxoglutarate + CoA + NAD+ → NADH + H+ + Succinyl-CoA + CO2  (cytoplasmic)
   Genes: acoL

10. HCO3-+H+<=>CO2+H2O, EC 4.2.1.1
   H+ + HCO3- ⇌ H2O + CO2  (cytoplasmic)
   Genes: spr0026

11. Propanoyl-CoA+Orthophosphate=>Propanoylphosphate+CoA, EC 2.3.1.8
   Orthophosphate + Propanoyl-CoA → CoA + Propanoyl phosphate  (cytoplasmic)
   Genes: pta

12. N-Acetyl-D-glucosamine6-phosphate+H2O=>D-Glucosamine6-phosphate+Acetate, EC 3.5.1.25
   H2O + N-Acetyl-D-glucosamine 6-phosphate → D-Glucosamine 6-phosphate + Acetate  (cytoplasmic)
   Genes: nagA

13. Dehydroalanine+H2O<=>Pyruvate+NH3, EC 4.3.1.17
   H2O + Dehydroalanine ⇌ NH3 + Pyruvate  (cytoplasmic)
   Genes: sdaB or sdaA

14. Pyruvate+CoA+NAD+=>Acetyl-CoA+CO2+NADH+H+, EC 1.2.4.1, 1.8.1.4, 2.3.1.12
   CoA + Pyruvate + NAD+ → NADH + H+ + Acetyl-CoA + CO2  (cytoplasmic)
   Genes: acoC or acoL

15. Acetyl-CoA+alpha-D-Glucosamine1-phosphate=>CoA+N-Acetyl-alpha-D-glucosamine1-phosphate, EC 2.3.1.157
   Acetyl-CoA + alpha-D-Glucosamine 1-phosphate → CoA + N-Acetyl-alpha-D-glucosamine 1-phosphate  (cytoplasmic)
   Genes: glmU

16. UTP+N-Acetyl-alpha-D-glucosamine1-phosphate<=>Diphosphate+UDP-N-acetyl-alpha-D-glucosamine, EC 2.7.7.23
   N-Acetyl-alpha-D-glucosamine 1-phosphate + UTP ⇌ UDP-N-acetyl-alpha-D-glucosamine + Diphosphate  (cytoplasmic)
   Genes: glmU

17. UDP-N-acetyl-alpha-D-glucosamine<=>UDP-N-acetyl-D-galactosamine, EC 5.1.3.2, 5.1.3.7
   UDP-N-acetyl-alpha-D-glucosamine ⇌ UDP-N-acetyl-D-galactosamine  (cytoplasmic)
   Genes: galE or galE

18. L-Lysine=>Cadaverine+CO2, EC 4.1.1.18
   L-Lysine → Cadaverine + CO2  (cytoplasmic)
   Genes: cad

19. Adenosine3',5'-bisphosphate+H2O=>AMP+Orthophosphate, EC 3.1.3.7
   H2O + Adenosine 3',5'-bisphosphate → AMP + Orthophosphate  (cytoplasmic)

20. D-Ribulose5-phosphate+NADPH+H+=>D-Ribitol5-phosphate+NADP+, EC 1.1.1.137
   D-Ribulose 5-phosphate + H+ + NADPH → NADP+ + D-Ribitol 5-phosphate  (cytoplasmic)
   Genes: spr1148

21. D-Ribulose5-phosphate+NADH+H+=>D-Ribitol5-phosphate+NAD+, EC 1.1.1.137
   NADH + D-Ribulose 5-phosphate + H+ → D-Ribitol 5-phosphate + NAD+  (cytoplasmic)
   Genes: spr1148